One subsystem of Model Exported from COBRA Toolbox (hongzhonglu/yeast_GEM_multi_omics_analysis), a genome-scale metabolic model of Saccharomyces cerevisiae S288C: 11 reactions and 19 genes.

reaction | equation | compartment | EC | gene rule | PMID
hydrogen peroxide reductase (thioredoxin) | H+ + hydrogen peroxide + TRX1 => 2 H2O + TRX1 disulphide | cytoplasm | - | (TRX2 and AHP1) or (TRX1 and AHP1) | -
thioredoxin reductase (NADPH) | NADPH + TRX1 disulphide => NADP(+) + TRX1 | cytoplasm | - | (TRR1 and TRX2) or (TRR1 and TRX1) or TRR1 | -
Cys-Gly metallodipeptidase DUG1 (EC 3.4.13.-) (Deficient in utilization of glutathione protein 1) (GSH degradosomal complex subunit DUG1) | H2O + R-S-Cysteinylglycine <=> L-glycine + S-Substituted L-cysteine | cytoplasm | - | DUG1 | -
glutathione synthetase | ATP + L-gamma-glutamyl-L-cysteine + L-glycine => ADP + glutathione + H+ + phosphate | cytoplasm | - | GSH2 | -
glutathione peridoxase | 2 glutathione + hydrogen peroxide => glutathione disulfide + 2 H2O | cytoplasm | - | URE2 or GPX2 or GRX1 or GRX2 or HYR1 or GPX1 | -
glutathione oxidoreductase | glutathione disulfide + H+ + NADPH => 2 glutathione + NADP(+) | cytoplasm | - | (GRX1 and GLR1) or (GRX3 and GLR1) or (GRX2 and GLR1) or (GRX4 and GLR1) | -
Glutathione-specific gamma-glutamylcyclotransferase (Gamma-GCG) (EC 4.3.2.-) | glutathione => L-cysteinylglycine + 5-oxo-L-proline | cytoplasm | - | GCG1 | -
L-cysteinylglycine dipeptidase | H2O + L-cysteinylglycine <=> L-cysteine + L-glycine | cytoplasm | - | DUG1 | -
S-adenosylmethioninamine:cadaverine 3-aminopropyltransferase | S-adenosylmethioninamine + cadaverine => 5'-S-methyl-5'-thioadenosine + H+ + aminopropylcadaverine | cytoplasm | - | SPE3 or SPE4 | -
glutathione oxidoreductase | glutathione disulfide + H+ + NADPH => 2 glutathione + NADP(+) | cytoplasm | - | GRX5 and GLR1 | -
glutathione peroxidase, mitochondria | 2 glutathione + hydrogen peroxide => glutathione disulfide + 2 H2O | cytoplasm | - | GRX5 | -

Genes: GRX1, GLR1, GRX3, GRX2, GRX4, GRX5, URE2, GPX2, HYR1, GPX1, GSH2, TRX2, AHP1, TRX1, TRR1, GCG1, DUG1, SPE3, SPE4

Subsystem: Glutathione metabolism